Lysine biosynthesis in Moritella viscosa
Subsystem of KBase model GCF_000953735.1, a genome-scale metabolic model of Moritella viscosa. It holds 9 reactions and 7 genes.
The model file names no subsystems; reactions are grouped by the subsystem or pathway that their identifiers have in BiGG, VMH, KEGG or MetaCyc, so a group may be only a fragment of its pathway.

1. rxn03012, EC 3.5.99.-
   L-2-Amino-6-oxopimelate => H2O + H+ + tetrahydrodipicolinate  (cytosol)
   KEGG R04336

2. Succinyl-CoA:2,3,4,5-tetrahydropyridine-2,6-dicarboxylate N-succinyltransferase, EC 2.3.1.117
   H2O + Succinyl-CoA + tetrahydrodipicolinate <=> CoA + N-Succinyl-L-2-amino-6-oxopimelate  (cytosol)
   Genes: MVIS_RS19830
   KEGG R04365

3. N-Succinyl-L-2,6-diaminoheptanedioate:2-oxoglutarate amino-transferase, EC 2.6.1.17
   2-Oxoglutarate + N-Succinyl-L-2,6-diaminopimelate <=> L-Glutamate + N-Succinyl-L-2-amino-6-oxopimelate  (cytosol)
   Genes: MVIS_RS01635
   KEGG R04475

4. N-Succinyl-LL-2,6-diaminoheptanedioate amidohydrolase, EC 3.5.1.18
   H2O + N-Succinyl-L-2,6-diaminopimelate <=> Succinate + LL-2,6-Diaminopimelate  (cytosol)
   Genes: MVIS_RS06135
   KEGG R02734

5. LL-2,6-Diaminoheptanedioate 2-epimerase, EC 5.1.1.7
   LL-2,6-Diaminopimelate <=> meso-2,6-Diaminopimelate  (cytosol)
   Genes: MVIS_RS00370
   KEGG R02735

6. UDP-N-acetylmuramoyl-L-alanyl-D-glutamate:(L)-meso-2,6-diaminoheptanedioate gamma-ligase (ADP-forming), EC 6.3.2.13
   ATP + meso-2,6-Diaminopimelate + UDP-N-acetylmuramoyl-L-alanyl-D-glutamate => ADP + Phosphate + H+ + UDP-N-acetylmuramoyl-L-alanyl-D-gamma-glutamyl-meso-2-6-diaminopimelate  (cytosol)
   Genes: MVIS_RS21650
   KEGG R02788

7. UDP-N-acetylmuramoyl-L-alanyl-D-glutamyl-meso-2,6-diaminoheptanedioate:D-alanyl-D-alanine ligase(ADP-forming), EC 6.3.2.10, 6.3.2.15
   ATP + Ala-Ala + UDP-N-acetylmuramoyl-L-alanyl-D-gamma-glutamyl-meso-2-6-diaminopimelate => ADP + Phosphate + H+ + UDP-N-acetylmuramoyl-L-alanyl-D-glutamyl-6-carboxy-L-lysyl-D-alanyl- D-alanine  (cytosol)
   KEGG R04617

8. meso-2,6-diaminoheptanedioate carboxy-lyase (L-lysine-forming), EC 4.1.1.20
   H+ + meso-2,6-Diaminopimelate => CO2 + L-Lysine  (cytosol)
   Genes: MVIS_RS16150 and MVIS_RS00365
   KEGG R00451

9. 2,3,4,5-Tetrahydrodipicolinate:NADP+ oxidoreductase, EC 1.3.1.26
   NADPH + H+ + Dihydrodipicolinate => NADP + tetrahydrodipicolinate  (cytosol)
   KEGG R04199